lane121s003978_shovill (franciscozorrilla/soil_auxo): Citric Acid Cycle
Organism: an organism or community that the file does not name
10 reactions and 14 genes.
The model file names no subsystems; reactions are grouped by the subsystem or pathway that their identifiers have in BiGG, VMH, KEGG or MetaCyc, so a group may be only a fragment of its pathway.

1. Fumarate reductase, EC 1.3.99.1
   2-Demethylmenaquinol 8 + Fumarate → 2-Demethylmenaquinone 8 + Succinate  (cytosol)

2. Succinyl-CoA synthetase (ADP-forming), EC 6.2.1.5
   ATP + CoA + Succinate ⇌ ADP + Phosphate + Succinyl-CoA  (cytosol)
   Genes: contig00001_467 and contig00001_468

3. Fumarase, EC 4.2.1.2
   Fumarate + H2O ⇌ L-Malate  (cytosol)
   Genes: contig00004_116

4. Malate dehydrogenase, EC 1.1.1.299, 1.1.1.37
   L-Malate + NAD+ ⇌ H+ + NADH + Oxaloacetate  (cytosol)
   Genes: contig00005_150

5. Citrate synthase, EC 2.3.3.1, 2.3.3.16, 2.3.3.3
   Acetyl-CoA + H2O + Oxaloacetate → Citrate + CoA + H+  (cytosol)
   Genes: contig00005_152

6. Aconitate hydratase, EC 4.2.1.3
   Citrate ⇌ Isocitrate  (cytosol)
   Genes: contig00001_228

7. Isocitrate dehydrogenase (NADP), EC 1.1.1.42
   Isocitrate + NADP+ ⇌ 2-Oxoglutarate + CO2 + NADPH  (cytosol)
   Genes: contig00005_151

8. 2-Oxogluterate dehydrogenase, EC 1.2.1.52, 1.2.4.2, 1.8.1.4, 2.3.1.61
   2-Oxoglutarate + CoA + NAD+ → CO2 + NADH + Succinyl-CoA  (cytosol)
   Genes: contig00001_602 and contig00003_385 and contig00003_386

9. 2 oxoglutarate decarboxylase, EC 4.1.1.71
   2-Oxoglutarate + H+ → CO2 + Succinic semialdehyde  (cytosol)
   Genes: contig00016_94

10. Succinate dehydrogenase, EC 1.3.5.1
   FADH2 + Fumarate → FAD + Succinate  (cytosol)
   Genes: contig00005_74 and contig00005_75 and contig00005_76

Genes: contig00001_228, contig00001_602, contig00003_385, contig00003_386, contig00005_152, contig00004_116, contig00005_151, contig00005_150, contig00016_94, contig00005_74, contig00005_75, contig00005_76, contig00001_467, contig00001_468